Pathway: Biosynthesis of siderophore group nonribosomal peptides - Mycobacterium tuberculosis HKBS1
KEGG pathway mtq01053
Organism: Mycobacterium tuberculosis HKBS1 (Prokaryotes > Bacteria > Actinomycetota > Mycobacterium)
Derived from the reference map by orthology, which does not show that the pathway is active here.
Class: Metabolism > Metabolism of terpenoids and polyketides

## Reactions
  Chorismate <=> Isochorismate (R01717, EC 5.4.4.2). Catalysed by isochorismate synthase: entC (HKBS1_3399).
  2,3-Dihydroxybenzoate => Enterochelin. 6 ATP + 3 2,3-Dihydroxybenzoate + 3 L-Serine <=> Enterochelin + 6 AMP + 6 Diphosphate (R07644, EC 6.3.2.14). Catalysed by enterobactin synthetase component D / holo-[acyl-carrier protein] synthase: HKBS1_2946.
  Isochorismate => Salicylate. Isochorismate <=> Salicylate + Pyruvate (R06602, EC 4.2.99.21). Catalysed by salicylate synthetase: mbtI (HKBS1_2523).

## Other genes on the map
  mbtA (HKBS1_2521): 2,3-dihydroxybenzoate-AMP ligase [K04787; EC 6.3.2.-]
  mbtB (HKBS1_2520): dihydroaeruginoic acid synthetase [K04788]
  mbtE (HKBS1_2517): peptide synthetase [K04789]
  mbtC (HKBS1_2519): polyketide synthetase MbtC [K04790]
  mbtD (HKBS1_2518): putative polyketide synthase MbtD [K04791]
  mbtF (HKBS1_2516): peptide synthetase [K04792]
  mbtG (HKBS1_2515): lysine-N-oxygenase Mbtg [K04793]
